P1_H8 (Mvgnu/glyclact): Aromatic Compounds Degradation, B Ketoadipate pathway
Organism: an organism or community that the file does not name
10 reactions and 7 genes.
The model file names no subsystems; reactions are grouped by the subsystem or pathway that their identifiers have in BiGG, VMH, KEGG or MetaCyc, so a group may be only a fragment of its pathway.

1. Catechol 1,2-dioxygenase; (CATDOX), EC 1.13.11.1
   Catechol + O2 => Cis,cis-Muconate + 2 H+  (cytosol)
   Genes: BDPDOBOL_00531

2. Muconate cycloisomerase (MUCCYCI), EC 5.5.1.1
   Cis,cis-Muconate + H+ <=> Mucolactone  (cytosol)
   Genes: BDPDOBOL_00529

3. Mucolactone isomerase (MUCLI), EC 5.3.3.4
   Mucolactone <=> 5-Oxo-4,5-dihydrofuran-2-acetate  (cytosol)
   Genes: BDPDOBOL_00530

4. 3-oxoadipate enol-lactone hydrolase (OXOAEL), EC 3.1.1.24
   5-Oxo-4,5-dihydrofuran-2-acetate + H2O => 3-Oxoadipate + H+  (cytosol)
   Genes: BDPDOBOL_00528

5. 3-oxoadipate CoA-transferase (3OADPCOAT), EC 2.8.3.6
   3-Oxoadipate + Succinyl-CoA => 3-Oxoadipyl-CoA + Succinate  (cytosol)
   Genes: BDPDOBOL_00526 or (BDPDOBOL_00526 and BDPDOBOL_00527)

6. VanillinNAD oxidoreductase (VNDH), EC 1.2.1.67
   H2O + NAD+ + Vanillin => 2 H+ + NADH + Vanillate  (cytosol)

7. Vanillateoxygen oxidoreductase  demethylating (VNTDM), EC 1.14.13.82
   H+ + NADH + O2 + Vanillate => 3,4-Dihydroxybenzoate + Formaldehyde + H2O + NAD+  (cytosol)
   Genes: BDPDOBOL_00523

8. Protocatechuate 3 4 dioxygenase (PCADYOX), EC 1.13.11.3
   3,4-Dihydroxybenzoate + O2 => Cis,cis-Butadiene-1,2,4-tricarboxylate + 2 H+  (cytosol)

9. 3 carboxy cis cis muconate cycloisomerase (MUCCY_kt), EC 5.5.1.2
   Cis,cis-Butadiene-1,2,4-tricarboxylate + H+ => 4-Carboxymuconolactone  (cytosol)

10. 4-CARBOXYMUCONOLACTONE-DECARBOXYLASE-RXN (4CMLCL_kt), EC 4.1.1.44
   4-Carboxymuconolactone + H+ => 5-Oxo-4,5-dihydrofuran-2-acetate + CO2  (cytosol)

Genes: BDPDOBOL_00526, BDPDOBOL_00527, BDPDOBOL_00531, BDPDOBOL_00529, BDPDOBOL_00530, BDPDOBOL_00528, BDPDOBOL_00523